# Pyruvate metabolism - Bifidobacterium breve S27
KEGG pathway bbrs00620
Organism: Bifidobacterium breve S27 (Prokaryotes > Bacteria > Actinomycetota > Bifidobacterium)
The steps and any description are KEGG's general ones. This genome's genes are matched to them by orthology.
Class: Metabolism > Carbohydrate metabolism

Phosphate acetyltransferase-acetate kinase pathway, acetyl-CoA => acetate (module M00579, complete in this genome)
Step 1: Acetyl-CoA <=> Acetyl phosphate. Acetyl-CoA + Orthophosphate <=> CoA + Acetyl phosphate (R00230, EC 2.3.1.8). Catalysed by phosphate acetyltransferase: pta (BS27_0782).
Step 2: Acetyl phosphate <=> Acetate. ATP + Acetate <=> ADP + Acetyl phosphate (R00315, EC 2.7.2.1). Catalysed by acetate kinase: ack (BS27_0781).

Further reactions
  Enzyme N6-(dihydrolipoyl)lysine <=> Enzyme N6-(lipoyl)lysine. Enzyme N6-(dihydrolipoyl)lysine + NAD+ <=> Enzyme N6-(lipoyl)lysine + NADH + H+ (R07618, EC 1.8.1.4). Catalysed by dihydrolipoyl dehydrogenase: pdhD (BS27_0674).
  Phosphoenolpyruvate => Oxaloacetate. Orthophosphate + Oxaloacetate <=> H2O + Phosphoenolpyruvate + CO2 (R00345, EC 4.1.1.31). Catalysed by phosphoenolpyruvate carboxylase: ppc (BS27_0061).
  Phosphoenolpyruvate => Pyruvate. ATP + Pyruvate <=> ADP + Phosphoenolpyruvate (R00200, EC 2.7.1.40). Catalysed by pyruvate kinase: pyk (BS27_0765).
  Acetyl phosphate => Acetate. Acetyl phosphate + H2O <=> Acetate + Orthophosphate (R00317, EC 3.6.1.7). Catalysed by acylphosphatase: acyP (BS27_1309).
  Acetyl-CoA + Formate <=> Pyruvate. Acetyl-CoA + Formate <=> CoA + Pyruvate (R00212, EC 2.3.1.54). Catalysed by formate C-acetyltransferase: pfl (BS27_0796).
  Acetyl-CoA => Malonyl-CoA. ATP + Acetyl-CoA + HCO3- <=> ADP + Orthophosphate + Malonyl-CoA (R00742, EC 6.4.1.2). Catalysed by acetyl-CoA/propionyl-CoA/long-chain acyl-CoA carboxylase, biotin carboxylase, biotin carboxyl carrier protein: accC (BS27_1714).
  Acetyl-CoA => alpha-Isopropylmalate. alpha-Isopropylmalate + CoA <=> Acetyl-CoA + 3-Methyl-2-oxobutanoic acid + H2O (R01213, EC 2.3.3.13). Catalysed by 2-isopropylmalate synthase: leuA (BS27_0180).
  Phosphoenolpyruvate => Pyruvate. Nucleoside triphosphate + Pyruvate <=> NDP + Phosphoenolpyruvate (R02320, EC 2.7.1.40). Catalysed by pyruvate kinase: pyk.
  (S)-Lactate <=> Pyruvate. (S)-Lactate + NAD+ <=> Pyruvate + NADH + H+ (R00703, EC 1.1.1.27). Catalysed by L-lactate dehydrogenase: ldh1 (BS27_0999), ldh2 (BS27_1296).
  Acetaldehyde <=> Acetyl-CoA. Acetaldehyde + CoA + NAD+ <=> Acetyl-CoA + NADH + H+ (R00228, EC 1.2.1.10). Catalysed by acetaldehyde dehydrogenase / alcohol dehydrogenase: adh2 (BS27_1626).
  Acetaldehyde <=> Acetate. Acetaldehyde + NAD+ + H2O <=> Acetate + NADH + H+ (R00710, EC 1.2.1.3). Catalysed by aldehyde dehydrogenase (NAD+): aldH (BS27_0577).
  Ethanol <=> Acetaldehyde. Ethanol + NAD+ <=> Acetaldehyde + NADH + H+ (R00754, EC 1.1.1.1). Catalysed by acetaldehyde dehydrogenase / alcohol dehydrogenase: adh2.
  (R)-S-Lactoylglutathione <=> Methylglyoxal. (R)-S-Lactoylglutathione <=> Glutathione + Methylglyoxal (R02530, EC 4.4.1.5). Catalysed by lactoylglutathione lyase: BS27_1631.

Modules complete in this genome
  Phosphate acetyltransferase-acetate kinase pathway, acetyl-CoA => acetate (M00579)
